2_Group2_ENRICHMENT (AuReMe/MeneVal), a genome-scale metabolic model of an organism or community that the file does not name: subsystems with one or two reactions (part 1 of 4)
The model file names no subsystems; reactions are grouped by the subsystem or pathway that their identifiers have in BiGG, VMH, KEGG or MetaCyc, so a group may be only a fragment of its pathway.

- glycerone phosphate + H+ + NADH -> NAD+ + sn-glycerol 3-phosphate in the cytosol. sn-Glycerol-3-phosphate:NAD+ 2-oxidoreductase, encoded by c4430.
Subsystem: glycerol-3-phosphate shuttle

- (R)-malate + NAD+ -> CO2 + pyruvate + NADH in the cytosol. (R)-Malate:NAD+ oxidoreductase (decarboxylating), encoded by c2207.
Subsystem: D-malate degradation

- a quinone + L-quinate -> a quinol + 3-dehydroquinate in the cytosol. NAD(P)+-independent quinate dehydrogenase, encoded by c2087.
- a quinone + shikimate -> 3-dehydroshikimate + a quinol in the cytosol. SHIKIMATE-PQQ-RXN, encoded by c2087.
Subsystem: superpathway of aromatic compound degradation via 3-oxoadipate

- 3 H+ + NAD(P)H + anthranilate + dioxygen -> ammonium + CO2 + catechol + NAD(P)+ in the cytosol. Anthranilate,NADH:oxygen oxidoreductase (1,2-hydroxylating,, encoded by c3075.
Subsystem: indole-3-acetate degradation

- dioxygen + L-lysine + NADPH -> H2O + N6-hydroxy-L-lysine + NADP+ in the cytosol. L-lysine,NADPH:oxygen oxidoreductase (6-hydroxylating), encoded by c3624.
Subsystem: aerobactin biosynthesis

- 2 a reduced ferredoxin [iron-sulfur] cluster + H+ + NADP+ <-> 2 an oxidized ferredoxin [iron-sulfur] cluster + NADPH in the extracellular. Ferredoxin--NADP reductase, encoded by c4876.
- an oxidized ferredoxin [iron-sulfur] cluster [extracellular] + a reduced plastocyanin [cytosol] + hν [cytosol] -> a reduced ferredoxin [iron-sulfur] cluster [extracellular] + an oxidized plastocyanin [cytosol]. RXN-15479, encoded by c2067.
Subsystem: oxygenic photosynthesis

- CoA + 3-methyl-2-oxobutanoate + 2 an oxidized ferredoxin [iron-sulfur] cluster <-> CO2 + isobutanoyl-CoA + H+ + 2 a reduced ferredoxin [iron-sulfur] cluster in the cytosol. 2-ketoisovalerate ferredoxin reductase, encoded by c2747.
Subsystem: L-valine degradation III (oxidative Stickland reaction)

- 5,6-dihydrouracil + NADP+ <-> uracil + NADPH + H+ in the cytosol. 5,6-Dihydrouracil:NADP+ oxidoreductase, encoded by c2680.
- 5,6-dihydrouracil + H2O <-> 3-ureidopropanoate + H+ in the cytosol. 5,6-Dihydrouracil amidohydrolase, encoded by c3451.
Subsystem: uracil degradation I (reductive)

- benzoyl-CoA + 2 a reduced ferredoxin [iron-sulfur] cluster + 2 H2O + 2 ATP -> 2 phosphate + 2 an oxidized ferredoxin [iron-sulfur] cluster + 2 ADP + cyclohex-1,5-diene-1-carbonyl-CoA in the cytosol. benzoyl-CoA reductase, encoded by (c5417) or (c5418).
Subsystem: anaerobic aromatic compound degradation (Thauera aromatica)

- NAD(P)H + a 6,7-dihydropteridine + H+ -> NAD(P)+ + a 5,6,7,8-tetrahydropteridine in the cytosol. Oxygen-insensitive NAD(P)H nitroreductase, encoded by (c3075) or (c0664).
Subsystem: tetrahydropteridine recycling

- 2 a reduced [NapC protein] + nitrate + 2 H+ -> 2 an oxidized [NapC protein] + nitrite + H2O in the extracellular. Respiratory nitrate reductase 2, encoded by (c2745) or (c2287) or (c2739) or (c2741) or (c1132) or (c5067) or (c1898) or (c1897) or (c1899) or (c1688) or (c1685) or (c1687) or (c1686) or (c1900) or (c2744) or (c2746) or (c2743).
- 8 H+ + nitrite + 6 a reduced c-type cytochrome -> 2 H2O + 6 an oxidized c-type cytochrome + ammonium in the extracellular. Cytochrome c552 precursor, encoded by (c5068) or (c5066) or (c5067).
Subsystem: nitrate reduction IV (dissimilatory)

- a reduced thioredoxin + 3'-phosphoadenylyl-sulfate -> an oxidized thioredoxin + adenosine 3',5'-bisphosphate + 2 H+ + sulfite in the cytosol. Phosphoadenosine phosphosulfate reductase, encoded by (c2485) or (c3321).
- 3 NADPH + sulfite + 5 H+ -> 3 H2O + hydrogen sulfide + 3 NADP+ in the cytosol. Sulfite reductase [NADPH], encoded by (c3322) or (c3323).
Subsystem: superpathway of L-methionine biosynthesis (by sulfhydrylation)

- 2 monodehydroascorbate radical -> dehydroascorbate + L-ascorbate + 2 H+ in the cytosol. rxn02280, no gene assigned.
- 2 glutathione + dehydroascorbate -> glutathione disulfide + L-ascorbate in the cytosol. Glutaredoxin 1, encoded by c0982.
Subsystem: ascorbate glutathione cycle

- dihydromethanophenazine + CoB-CoM heterodisulfide -> coenzyme M + coenzyme B + methanophenazine in the cytosol. Coenzyme B:coenzyme M:methanophenazine oxidoreductase, encoded by c0423.
Subsystem: coenzyme B/coenzyme M regeneration I (methanophenazine-dependent)

- β-D-fructofuranose 1-phosphate + ATP -> ADP + β-D-fructose 1,6-bisphosphate + H+ in the cytosol. 1-phosphofructokinase, encoded by c2703.
Subsystem: fructose degradation

- L-2-aminoadipate + 2-oxoglutarate <-> L-glutamate + 2-oxoadipate in the cytosol. L-2-Aminoadipate:2-oxoglutarate aminotransferase, encoded by (c2831) or (c3210) or (c1863) or (c3224) or (c3828) or (c2148) or (c4134) or (c0688) or (c2548) or (c0853) or (c2916) or (c0189).
- NAD+ + 2-oxoadipate + CoA -> NADH + CO2 + glutaryl-CoA in the cytosol. Putative 2-oxoglutarate dehydrogenase, encoded by (c0803) or (c0804) or (c5035).
Subsystem: L-lysine degradation XI (mammalian)

- L-2-aminoadipate + 2-oxoglutarate <-> L-glutamate + 2-oxoadipate in the cytosol. L-2-Aminoadipate:2-oxoglutarate aminotransferase, encoded by (c2831) or (c3210) or (c1863) or (c3224) or (c3828) or (c2148) or (c4134) or (c0688) or (c2548) or (c0853) or (c2916) or (c0189).
Subsystem: L-lysine degradation II (L-pipecolate pathway)

- L-2-aminoadipate + 2-oxoglutarate <-> L-glutamate + 2-oxoadipate in the cytosol. L-2-Aminoadipate:2-oxoglutarate aminotransferase, encoded by (c2831) or (c3210) or (c1863) or (c3224) or (c3828) or (c2148) or (c4134) or (c0688) or (c2548) or (c0853) or (c2916) or (c0189).
Subsystem: L-lysine degradation V

- (2S,3S)-2-methylcitrate <-> cis-2-methylaconitate + H2O in the cytosol. 2-methylcitrate dehydratase, encoded by c0453.
Subsystem: 2-methylcitrate cycle I

- 2 an oxidized ferredoxin [iron-sulfur] cluster + 2-oxobutanoate + CoA <-> 2 a reduced ferredoxin [iron-sulfur] cluster + propanoyl-CoA + CO2 + H+ in the cytosol. 2-ketobutyrate synthase, encoded by c2747.
Subsystem: 2-oxobutanoate degradation II

- a [phospholipid] cis-olefinic fatty acid + S-adenosyl-L-methionine -> S-adenosyl-L-homocysteine + a [phospholipid] fatty acid containing cyclopropane + H+ in the cytosol. Cyclopropane-fatty-acyl-phospholipid synthase, encoded by c2055.
Subsystem: cyclopropane fatty acid (CFA) biosynthesis

- a palmitoleoyl-[acp] + a malonyl-[acp] + H+ -> CO2 + an (11Z)-3-oxooctadec-11-enoyl-[acp] + a soluble [acyl-carrier protein] in the cytosol. (Z)-hexadec-11-enoyl-[acyl-carrier protein]:malonyl-[acyl-carrier protein] C-acyltransferase (decarboxylating), encoded by c1365.
Subsystem: cis-vaccenate biosynthesis

- UDP-N-acetyl-α-D-glucosamine + a 3-O-[β-D-GlcA-(1→3)-α-D-GlcNAc-(1→4)-β-D-GlcA-(1→3)-β-D-Gal-(1→3)-β-D-Gal-(1→4)-β-D-Xyl]-L-seryl-[protein] -> a 3-O-[α-D-GlcNAc-(1→4)-β-D-GlcA-(1→3)-α-D-GlcNAc-(1→4)-β-D-GlcA-(1→3)-β-D-Gal-(1→3)-β-D-Gal-(1→4)-β-D-Xyl]-L-seryl-[protein] + UDP + H+ in the cytosol. UDP-N-acetyl-D-glucosamine:beta-D-glucuronosyl-(1->4)-N-acetyl-alpha-D-glucosaminyl-proteoglycan 4-alpha-N-acetylglucosaminyltransferase, encoded by c1118.
Subsystem: heparan sulfate biosynthesis (late stages)

- a dolichyl phosphate + GDP-α-D-mannose -> GDP + a dolichyl β-D-mannosyl phosphate in the cytosol. GDP-Man:DolP mannosyltransferase, encoded by c2799.
Subsystem: protein O-mannosylation I (yeast)

- dTDP-viosamine + 2-oxoglutarate <-> dTDP-4-dehydro-6-deoxy-α-D-glucopyranose + L-glutamate in the cytosol. dTDP-4-amino-4,6-dideoxy-D-glucose:2-oxoglutarate aminotransferase, encoded by c4711.
Subsystem: dTDP-D-desosamine biosynthesis

- scyllo-inosose + L-glutamine <-> 2-oxoglutaramate + 1-amino-1-deoxy-scyllo-inositol in the cytosol. L-Glutamine:2,4,6/3,5-pentahydroxycyclohexanone aminotransferase, encoded by c2795.
Subsystem: Streptomycin biosynthesis

- 2-oxoglutarate + an aromatic amino acid <-> L-glutamate + an aromatic 2-oxo-acid in the cytosol. Aromatic-amino-acid aminotransferase, encoded by c5031.
Subsystem: Ubiquinone and other terpenoid-quinone biosynthesis

- NAD+ + glycerol <-> dihydroxyacetone + H+ + NADH in the cytosol. Glycerol dehydrogenase, encoded by c4904.
- phosphoenolpyruvate + dihydroxyacetone -> pyruvate + glycerone phosphate in the cytosol. Phosphoenolpyruvate:glycerone phosphotransferase, encoded by c1656.
Subsystem: glycerol degradation V

- NAD+ + a 2'-phospho-[ligated tRNA] -> ADP ribose 1'',2''-cyclic phosphate + a spliced tRNA + nicotinamide in the cytosol. 2'-phospho-[ligated tRNA]:NAD+ phosphotransferase, encoded by predicted_ECIAI1_4548_vs_AE014075.1.
Subsystem: tRNA splicing I

- H+ + β-nicotinamide D-ribonucleotide + ATP -> NAD+ + diphosphate in the cytosol. ATP:nicotinamide-nucleotide adenylyltransferase, encoded by (c5475) or (c5030).
- nicotinate + ATP + 5-phospho-α-D-ribose 1-diphosphate + H2O -> diphosphate + β-nicotinate D-ribonucleotide + ADP + phosphate in the cytosol. Nicotinate phosphoribosyltransferase, encoded by c1073.
Subsystem: superpathway of NAD biosynthesis in eukaryotes

- CTP + H+ + sn-glycerol 3-phosphate -> diphosphate + CDP-glycerol in the cytosol. Putative glycerol-3-phosphate cytidyltransferase, encoded by c3696.
- D-alanine + a holo [D-alanyl carrier protein] + ATP -> AMP + a D-alanyl-[D-alanyl carrier protein] + diphosphate in the cytosol. RXN-18014, encoded by (c2455) or (c2466).
Subsystem: poly(ribitol phosphate) wall teichoic acid biosynthesis I (B. subtilis)

- H2O + selenide + ATP -> selenophosphate + phosphate + AMP in the cytosol. Selenide,water dikinase, encoded by c2167.
- L-serine + a tRNAsec + ATP -> an L-seryl-[tRNAsec] + diphosphate + AMP in the cytosol. Seryl-tRNA synthetase, encoded by c1030.
Subsystem: L-selenocysteine biosynthesis II (archaea and eukaryotes)

- selenophosphate + an L-seryl-[tRNAsec] -> an L-selenocysteinyl-[tRNAsec] + phosphate in the cytosol. L-seryl-tRNA(Sec) selenium transferase, encoded by c4412.
Subsystem: L-selenocysteine biosynthesis I (bacteria)

- 2-oxoglutarate + CoA + NAD+ -> CO2 + succinyl-CoA + NADH in the cytosol. 2-oxoglutarate dehydrogenase complex, encoded by (c0803) or (c0804) or (c0145) or (c5032) or (c5035).
Subsystem: superpathway of cytosolic glycolysis (plants), pyruvate dehydrogenase and TCA cycle

- NAD+ + (R)-3-hydroxybutanoate <-> NADH + acetoacetate + H+ in the cytosol. (R)-3-Hydroxybutanoate:NAD+ oxidoreductase, encoded by c1187.
Subsystem: ketogenesis

- NADPH + acetoacetyl-CoA + H+ -> NADP+ + (S)-3-hydroxybutanoyl-CoA in the cytosol. (S)-3-Hydroxybutanoyl-CoA:NADP+ oxidoreductase, encoded by c2467.
- 3-hydroxy-cis,cis-muconate <-> 2-maleylacetate in the cytosol. rxn02746, no gene assigned.
Subsystem: Benzoate degradation

- 3-oxoadipate + succinyl-CoA -> 3-oxoadipyl-CoA + succinate in the cytosol. Succinyl-CoA:3-oxoadipate CoA-transferase, encoded by c2764.
Subsystem: 3-oxoadipate degradation

- 2-O-(α-D-mannosyl)-3-phospho-D-glycerate + H2O -> phosphate + 2-O-(α-D-mannosyl)-D-glycerate in the cytosol. alpha-D-mannosyl-3-phosphoglycerate phosphohydrolase, encoded by c2373.
Subsystem: mannosylglycerate biosynthesis I

- pyridoxal 5'-phosphate + H2O -> phosphate + pyridoxal in the cytosol. pyridoxal-5'-phosphate phosphohydrolase, encoded by c0562.
Subsystem: pyridoxal 5'-phosphate salvage II (plants)

- H2O + all holo-acyl carrier proteins -> all apo-acyl carrier proteins + 4'-phosphopantetheine + H+ in the cytosol. Acyl carrier protein phosphodiesterase, encoded by (c0514) or (c1839).
- all apo-acyl carrier proteins + CoA -> all holo-acyl carrier proteins + adenosine 3',5'-bisphosphate + H+ in the cytosol. 4'-phosphopantetheinyl transferase acpT, encoded by (c4268) or (c3087) or (c0668).
Subsystem: acyl carrier protein metabolism

- Glc3Man9GlcNAc2-[protein] + H2O -> β-D-glucopyranose + Glc2Man9GlcNAc2-[protein] in the cytosol. Glc3Man9NAc2 oligosaccharide glucosidase, encoded by c3838.
Subsystem: protein N-glycosylation processing phase (yeast)

- H2O + chitin -> 2 a chitodextrin in the cytosol. Probable bifunctional chitinase/lysozyme precursor, encoded by (c2049) or (c4109).
- H2O + a chitodextrin -> N,N'-diacetylchitobiose in the cytosol. Probable bifunctional chitinase/lysozyme precursor, encoded by c4109.
Subsystem: chitin degradation I (archaea)

- H2O + a (1→4)-β-D-xylan -> a (1->4)-β-D-xylan oligosaccharide in the cytosol. 1,4-beta-xylan xylanohydrolase, encoded by c4641.
Subsystem: (1,4)-beta-D-xylan degradation

- H2O + N-acetyl-D-galactosamine 6-phosphate -> acetate + D-galactosamine 6-phosphate in the cytosol. N-acetylglucosamine-6-phosphate deacetylase, encoded by (c0752) or (c3892).
- H2O + D-galactosamine 6-phosphate -> ammonium + D-tagatofuranose 6-phosphate in the cytosol. Putative tagatose-6-phosphate ketose/aldose isomerase, encoded by c3893.
Subsystem: N-acetyl-D-galactosamine degradation

- arsenous acid [cytosol] + H2O [cytosol] + ATP [cytosol] -> arsenous acid [extracellular] + phosphate [cytosol] + ADP [cytosol] + H+ [cytosol]. arsenite efflux via ATP hydrolysis, encoded by c1622.
Subsystem: arsenate detoxification II (glutaredoxin)

- a xenobiotic [cytosol] + ATP [cytosol] + H2O [cytosol] -> phosphate [cytosol] + ADP [cytosol] + a xenobiotic [extracellular]. Puromycin efflux  via ABC system, encoded by (c0566) or (c0565).
- glucosyl-oleandomycin [cytosol] + ATP [cytosol] + H2O [cytosol] -> glucosyl-oleandomycin [extracellular] + phosphate [cytosol] + ADP [cytosol] + H+ [cytosol]. ATP phosphohydrolase (steroid-exporting), encoded by (c0566) or (c0565).
Subsystem: oleandomycin activation/inactivation

- H2O + 4-nitrophenyl phosphate -> phosphate + 4-nitrophenol + H+ in the cytosol. 4-Nitrophenyl phosphate phosphohydrolase, encoded by c0750.
Subsystem: Aminobenzoate degradation

- (2S,3S)-2,3-dihydroxy-5-oxohexanedioate -> tartronate semialdehyde + pyruvate in the cytosol. 2-dehydro-3-deoxyglucarate aldolase, encoded by (c3881) or (c2787).
- H2O + dehydroascorbate -> 2,3-didehydro-L-gulonate in the cytosol. L-Dehydroascorbate lactonohydrolase, no gene assigned.
Subsystem: Ascorbate and aldarate metabolism

- 4-hydroxy-4-methyl-2-oxoglutarate <-> 2 pyruvate in the cytosol. 4-hydroxy-4-methyl-2-ketoglutarate aldolase, encoded by c3870.
Subsystem: 4-hydroxy-4-methyl-L-glutamate biosynthesis

- 7,8-dihydroneopterin 3'-triphosphate -> (6R)-6-pyruvoyl-5,6,7,8-tetrahydropterin + triphosphate + H+ in the cytosol. Putative 6-pyruvoyl tetrahydrobiopterin synthase, encoded by c3324.
Subsystem: erythro-tetrahydrobiopterin biosynthesis I

- (4R)-4-hydroxy-2-oxoglutarate <-> glyoxylate + pyruvate in the cytosol. 4-Hydroxy-2-oxoglutarate glyoxylate-lyase, encoded by c2263.
Subsystem: trans-4-hydroxy-L-proline degradation I

- 5-oxo-L-proline + 2 H2O + ATP -> H+ + L-glutamate + ADP + phosphate in the cytosol. 5-Oxoproline amidohydrolase (ATP-hydrolysing), encoded by c0792.
- glutathione + a proteinogenic amino acid -> L-cysteinylglycine + an α-(γ-L-glutamyl)-L-amino acid in the cytosol. Gamma-glutamyltranspeptidase precursor, encoded by c4236.
Subsystem: gamma-glutamyl cycle

- NAD+ + cholate -> NADH + H+ + 3α,12α-dihydroxy-7-oxo-5β-cholan-24-oate in the cytosol. 7-alpha-hydroxysteroid dehydrogenase, encoded by c2011.
Subsystem: glycocholate metabolism (bacteria)

- L-alanine + pimeloyl-CoA + H+ -> CoA + CO2 + (8S)-8-amino-7-oxononanoate in the cytosol. 8-amino-7-oxononanoate synthase, encoded by (c3715) or (c0856).
Subsystem: biotin biosynthesis II

- NAD+ + ethanol <-> NADH + acetaldehyde + H+ in the cytosol. Alcohol dehydrogenase, propanol-preferring, encoded by (c4828) or (c4524) or (c1705) or (c4410) or (c4009) or (c0447) or (c2978) or (c1911) or (c0762) or (c2978 and c4524) or (c0465) or (c0687).
- CoA + acetaldehyde + NAD+ <-> acetyl-CoA + NADH + H+ in the cytosol. acetaldehyde:NAD+ oxidoreductase (CoA-acetylating), encoded by (c4534 and c2980) or (c1705).
Subsystem: ethanol degradation I

- acetyl-CoA + acetoacetate <-> acetoacetyl-CoA + acetate in the cytosol. Putative acetyl-CoA:acetoacetyl-CoA transferase, encoded by c5300.
- 2 acetyl-CoA <-> acetoacetyl-CoA + CoA in the cytosol. Probable acetyl-CoA acetyltransferase, encoded by (c4792) or (c2767) or (c2887) or (c3441).
Subsystem: acetoacetate degradation (to acetyl CoA)

- ATP + hydrogencarbonate + acetyl-CoA -> phosphate + ADP + malonyl-CoA + H+ in the cytosol. Biotin carboxyl carrier protein of acetyl-CoA carboxylase, encoded by (c0223) or (c2861) or (c4012) or (c4011).
Subsystem: jadomycin biosynthesis

- H2O + a phosphate monoester -> phosphate + an alcohol in the cytosol. Acid phosphatase surE, encoded by (c1121) or (c5045) or (c3311).
- H2O + a phosphate monoester -> phosphate + an alcohol in the cytosol. Alkaline phosphatase precursor, encoded by (c3320) or (c0490).
Subsystem: phosphate acquisition

- acetyl-CoA + L-serine -> CoA + O-acetyl-L-serine in the cytosol. Serine acetyltransferase, encoded by c4429.
- O-acetyl-L-serine + hydrogen sulfide -> L-cysteine + acetate + H+ in the cytosol. Cysteine synthase A, encoded by (c2955) or (c2948) or (c3036).
Subsystem: L-cysteine biosynthesis I

- a soluble [acyl-carrier protein] + a long-chain fatty acid + ATP -> AMP + a long-chain fatty acyl-[acyl-carrier protein] + diphosphate in the cytosol. acyl-ACP synthetase, encoded by c3431.
Subsystem: alkane biosynthesis I

- H+ + adenine + H2O -> ammonium + hypoxanthine in the cytosol. Probable adenine deaminase, encoded by c4589.
Subsystem: adenine salvage

- H2O + S-adenosyl-L-homocysteine -> adenine + S-ribosyl-L-homocysteine in the cytosol. MTA/SAH nucleosidase, encoded by c0195.
- S-ribosyl-L-homocysteine -> autoinducer 2 + L-homocysteine in the cytosol. S-(5-deoxy-D-ribos-5-yl)-L-homocysteine homocysteine-lyase, encoded by c3244.
Subsystem: S-adenosyl-L-methionine cycle I

- adenosine + phosphate <-> α-D-ribose-1-phosphate + adenine in the cytosol. Purine nucleoside phosphorylase, encoded by c5468.
- adenine + 5-phospho-α-D-ribose 1-diphosphate -> diphosphate + AMP in the cytosol. Adenine phosphoribosyltransferase, encoded by c0588.
Subsystem: adenine and adenosine salvage I

- ATP + adenosine 5'-phosphosulfate -> 3'-phosphoadenylyl-sulfate + ADP + H+ in the cytosol. Adenylylsulfate kinase, encoded by (c3318) or (c3317).
Subsystem: sulfate activation for sulfonation

- 2 H+ + 5-amino-1-(5-phospho-D-ribosyl)imidazole-4-carboxylate <-> 5-amino-1-(5-phospho-β-D-ribosyl)imidazole + CO2 in the cytosol. Phosphoribosylaminoimidazole carboxylase, encoded by (c0636) or (c0637).
Subsystem: inosine-5'-phosphate biosynthesis II

- glycine + acetyl-CoA <-> CoA + L-2-amino-3-oxobutanoate in the cytosol. 2-amino-3-ketobutyrate coenzyme A ligase, encoded by c4444.
Subsystem: superpathway of L-threonine metabolism

- L-alanine <-> D-alanine in the cytosol. Alanine racemase, catabolic, encoded by (c5028) or (c1639) or (c2014).
- an electron-transfer quinone + H2O + D-alanine -> ammonium + pyruvate + an electron-transfer quinol in the cytosol. D-alanine dehydrogenase, encoded by c1638.
Subsystem: L-alanine degradation I

- α-D-glucopyranose <-> β-D-glucopyranose in the cytosol. Aldose 1-epimerase, encoded by (c2185) or (c3066) or (c0832).
Subsystem: trehalose degradation VI (periplasmic)

- β-D-galactopyranose <-> α-D-galactopyranose in the cytosol. Aldose 1-epimerase, encoded by (c2185) or (c3066) or (c0832).
- UDP-α-D-glucose + α-D-galactose 1-phosphate <-> α-D-glucopyranose 1-phosphate + UDP-α-D-galactose in the cytosol. UDPglucose:alpha-D-galactose-1-phosphate uridylyltransferase, encoded by c0834.
Subsystem: D-galactose degradation I (Leloir pathway)

- dioxygen + a long-chain fatty aldehyde + FMNH2 -> FMN + H2O + a long-chain fatty acid + hν + 2 H+ in the cytosol. Vibrio fischeri luciferase, encoded by c3913.
- FMN + NADH + 2 H+ -> FMNH2 + NAD+ in the cytosol. FMN reductase, encoded by (c4791) or (c1144) or (c1080) or (c1894).
Subsystem: bacterial bioluminescence

- a 1-long-chain acyl-glycerone 3-phosphate + a long-chain fatty alcohol -> a long-chain fatty acid + a 1-alkyl-glycerone 3-phosphate + H+ in the cytosol. 1-acyl-glycerone-3-phosphate:long-chain-alcohol O-3-phospho-2-oxopropanyltransferase, encoded by c3331.
Subsystem: plasmalogen biosynthesis

- 2 H+ + allantoate + H2O -> ammonium + (S)-ureidoglycine + CO2 in the cytosol. Allantoate amidohydrolase, encoded by c0630.
- (S)-ureidoglycolate + H2O + 2 H+ -> CO2 + glyoxylate + 2 ammonium in the cytosol. Ureidoglycolate hydrolase, encoded by c0620.
Subsystem: allantoin degradation to glyoxylate II

- ATP + D-allopyranose -> ADP + aldehydo-D-allose 6-phosphate + H+ in the cytosol. D-allose kinase, encoded by c5090.
- D-allulose 6-phosphate -> β-D-fructofuranose 6-phosphate in the cytosol. D-allulose-6-phosphate 3-epimerase, encoded by c5091.
Subsystem: D-allose degradation

- H2O + melibiose -> Galactose + D-glucopyranose in the cytosol. Alpha-galactosidase, encoded by (c5124) or (c1174) or (c1920).
Subsystem: melibiose degradation

- a reduced unknown two electron carrier + ammonia + dioxygen -> hydroxylamine + H2O + an oxidized unknown electron carrier in the cytosol. AMO, encoded by c0794.
Subsystem: ammonia oxidation I (aerobic)

- AMP + H2O -> adenine + D-ribofuranose 5-phosphate in the cytosol. AMP nucleosidase, encoded by c2444.
Subsystem: adenosine nucleotides degradation III

- L-arginine + H+ -> agmatine + CO2 in the cytosol. Biosynthetic arginine decarboxylase, encoded by (c5122) or (c3524).
Subsystem: L-arginine degradation IV (arginine decarboxylase/agmatine deiminase pathway)

- H2O + parathion -> diethylthiophosphate + 4-nitrophenol + 2 H+ in the cytosol. Putative phosphotriesterase-related protein, encoded by (c4149) or (c2495).
Subsystem: parathion degradation

- ATP + L-aspartate + ammonium -> diphosphate + AMP + H+ + L-asparagine in the cytosol. Aspartate--ammonia ligase, encoded by (c0749) or (c4672).
Subsystem: L-asparagine biosynthesis II

- L-aspartate + ATP + L-glutamine + H2O -> AMP + diphosphate + L-asparagine + L-glutamate + H+ in the cytosol. Asparagine synthetase B (glutamine-hydrolyzing), encoded by c0749.
Subsystem: superpathway of L-asparagine biosynthesis

- 2-oxoglutarate + L-aspartate <-> L-glutamate + oxaloacetate in the cytosol. Aspartate aminotransferase, encoded by (c2831) or (c1070) or (c2916) or (c1863).
Subsystem: L-asparagine degradation III (mammalian)

- L-asparagine + H2O -> ammonium + L-aspartate in the cytosol. L-asparaginase I, encoded by (c0913) or (c2171) or (c3543).
Subsystem: L-asparagine degradation I

- L-aspartate <-> ammonium + fumarate in the cytosol. Aspartate ammonia-lyase, encoded by c5222.
Subsystem: superpathway of L-aspartate and L-asparagine biosynthesis

- L-aspartate -> D-aspartate in the cytosol. L-Aspartate racemase, encoded by c3437.
- 2 H2O + NAD+ + (S)-1-pyrroline-5-carboxylate -> L-glutamate + H+ + NADH in the cytosol. 1-pyrroline-5-carboxylate dehydrogenase, encoded by c1151.
Subsystem: Alanine, aspartate and glutamate metabolism

- H+ + L-aspartate -> CO2 + β-alanine in the cytosol. Aspartate 1-decarboxylase precursor, encoded by c0160.
Subsystem: superpathway of coenzyme A biosynthesis I (bacteria)

- H2O [cytosol] + 3 H+ [cytosol] + ATP [cytosol] <-> phosphate [cytosol] + ADP [cytosol] + 4 H+ [extracellular]. Flagellum-specific ATP synthase, encoded by (c2358) or (c4657) or (c4660) or (c4666) or (c4664) or (c4658) or (c4662) or (c4659) or (c3058) or (c4665) or (c0818) or (c4667).
Subsystem: ATP biosynthesis

- an oxidized unknown electron carrier + choline <-> a reduced unknown two electron carrier + betaine aldehyde in the cytosol. Choline dehydrogenase, encoded by c0431.
- H2O + betaine aldehyde + NAD+ <-> glycine betaine + 2 H+ + NADH in the cytosol. Putative betaine aldehyde dehydrogenase, encoded by (c0432) or (c1869).
Subsystem: glycine betaine biosynthesis I (Gram-negative bacteria)

- phosphate + maltose <-> D-glucopyranose + β-D-glucopyranose 1-phosphate in the cytosol. Maltose:orthophosphate 1-beta-D-glucosyltransferase, encoded by c1788.
- β-D-glucopyranose 1-phosphate <-> β-D-glucose 6-phosphate in the cytosol. Putative beta-phosphoglucomutase, encoded by c1789.
Subsystem: maltose degradation

- lactose + H2O -> β-D-galactopyranose + D-glucopyranose in the cytosol. Lactase, encoded by c0459.
Subsystem: lactose degradation III

- hydrogencarbonate + a [biotin carboxyl-carrier-protein dimer]-N6-biotinyl-L-lysine + ATP -> phosphate + a [carboxyl-carrier protein dimer]-N6-carboxybiotinyl-L-lysine + ADP + H+ in the cytosol. Biotin carboxylase, encoded by c4012.
- NADPH + 3-oxopropanoate + H+ -> NADP+ + 3-hydroxypropanoate in the cytosol. 3-hydroxypropionate dehydrogenase (NADP+), encoded by c1145.
Subsystem: 3-hydroxypropanoate cycle

- ATP + a [biotin carboxyl-carrier protein]-L-lysine + biotin -> AMP + a [biotin carboxyl-carrier protein]-N6-biotinyl-L-lysine + diphosphate + H+ in the cytosol. Biotin holoenzyme synthetase, encoded by c4932.
- 2 a [biotin carboxyl-carrier protein]-N6-biotinyl-L-lysine -> a [biotin carboxyl-carrier-protein dimer]-N6-biotinyl-L-lysine in the cytosol. RXN-7101, no gene assigned.
Subsystem: biotin-carboxyl carrier protein assembly

- 2-oxoglutarate + L-valine <-> L-glutamate + 3-methyl-2-oxobutanoate in the cytosol. Branched-chain amino acid aminotransferase, encoded by c4692.
- pyruvate + L-valine <-> 3-methyl-2-oxobutanoate + L-alanine in the cytosol. Valine--pyruvate aminotransferase, encoded by c4393.
Subsystem: L-alanine biosynthesis I

- carbonic acid <-> CO2 + H2O in the cytosol. Carbonic acid hydro-lyase, encoded by (c0044) or (c0155) or (c1664).
- 3 NADH + nitrite + 5 H+ -> 2 H2O + ammonium + 3 NAD+ in the cytosol. ammonium-hydroxide:NADP+ oxidoreductase, encoded by (c4142) or (c4141).
Subsystem: Nitrogen metabolism

- H2O + cis-dienelactone -> H+ + 2-maleylacetate in the cytosol. Putative carboxymethylenebutenolidase, encoded by (c3736) or (c4771).
Subsystem: 4-chlorocatechol degradation

- D-carnitine <-> L-carnitine in the cytosol. CARNRACE-RXN, encoded by c0045.
Subsystem: D-carnitine degradation II

- 2 hydrogen peroxide -> 2 H2O + dioxygen in the cytosol. Catalase HPII, encoded by (c2131) or (c4900).
- 2 H+ + 2 superoxide -> dioxygen + hydrogen peroxide in the cytosol. Superoxide dismutase [Cu-Zn] precursor, encoded by (c2050) or (c4859) or (c2038).
Subsystem: superoxide radicals degradation

- ATP + CMP <-> ADP + CDP in the cytosol. Cytidylate kinase, encoded by c1048.
- ATP + CDP -> ADP + CTP in the cytosol. Nucleoside diphosphate kinase, encoded by c3041.
Subsystem: superpathway of pyrimidine ribonucleosides salvage

- cellulose + UDP-α-D-glucose -> UDP + cellulose in the cytosol. Cellulose synthase catalytic subunit (UDP-forming), encoded by (c4344) or (c4345) or (c4342).
Subsystem: cellulose biosynthesis

- acetyl-CoA + choline <-> CoA + acetylcholine in the cytosol. Acetyl-CoA:choline O-acetyltransferase, encoded by c0804.
Subsystem: Glycerophospholipid metabolism

- a citryl-holo [citrate lyase acyl-carrier protein] -> an acetyl-holo [citrate lyase acyl-carrier protein] + H+ + oxaloacetate in the cytosol. Citrate lyase, encoded by (c0706) or (c0704).
- an acetyl-holo [citrate lyase acyl-carrier protein] + citrate + H+ -> acetate + a citryl-holo [citrate lyase acyl-carrier protein] in the cytosol. Citrate lyase, encoded by (c0706) or (c0704).
Subsystem: citrate degradation

- a cyclodextrin + H2O -> a maltodextrin in the cytosol. cyclodextrinase, encoded by c0513.
Subsystem: starch degradation III

- O-phospho-L-homoserine + L-cysteine -> phosphate + L-cystathionine in the cytosol. Cystathionine gamma-synthase, encoded by c4892.
Subsystem: L-methionine biosynthesis II (plants)

- L-cystathionine + H2O -> pyruvate + L-homocysteine + ammonium in the cytosol. Cystathionine beta-lyase, encoded by (c3407) or (c3742) or (c2014).
Subsystem: superpathway of L-cysteine biosynthesis (fungi)

- H+ + cytosine + H2O -> ammonium + uracil in the cytosol. Cytosine deaminase, encoded by c0456.
Subsystem: pyrimidine nucleobases salvage II

- cytidine + H2O + H+ -> ammonium + uridine in the cytosol. Cytidine deaminase, encoded by (c2675) or (c3082).
- uridine + H2O -> uracil + D-ribofuranose in the cytosol. Uridine ribohydrolase, encoded by (c2696) or (c0735).
Subsystem: pyrimidine ribonucleosides salvage II

- (R)-lactate + 2 an oxidized c-type cytochrome -> 2 a reduced c-type cytochrome + 2 H+ + pyruvate in the cytosol. (R)-lactate:ferricytochrome-c 2-oxidoreductase, encoded by c2082.
- NADH + (R)-lactaldehyde + H+ -> NAD+ + (R)-propane-1,2-diol in the cytosol. Lactaldehyde reductase, encoded by c3367.
Subsystem: methylglyoxal degradation VI

- 2-deoxy-α-D-ribose 1-phosphate <-> 2-deoxy-D-ribose 5-phosphate in the cytosol. D-deoxyribose 1,5-phosphomutase, encoded by (c4150) or (c5467).
- 2-deoxy-D-ribose 5-phosphate <-> D-glyceraldehyde 3-phosphate + acetaldehyde in the cytosol. Deoxyribose-phosphate aldolase, encoded by (c4827) or (c5465) or (c5466).
Subsystem: 2'-deoxy-alpha-D-ribose 1-phosphate degradation

- D-ribulose 1-phosphate -> glycolaldehyde + glycerone phosphate in the cytosol. L-fuculose phosphate aldolase, encoded by (c3368) or (c3299).
- glycolaldehyde + H2O + NAD+ -> glycolate + NADH + 2 H+ in the cytosol. glycolaldehyde:NAD+ oxidoreductase, encoded by c1842.
Subsystem: D-arabinose degradation I

- D-Arabinose <-> D-ribulose in the cytosol. L-fucose isomerase, encoded by c3371.
Subsystem: D-arabinose degradation II

- ATP + 2-dehydro-3-deoxy-D-galactonate -> ADP + 2-dehydro-3-deoxy-D-galactonate 6-phosphate + H+ in the cytosol. 2-dehydro-3-deoxygalactonokinase, encoded by (c4778) or (c4615).
- 2-dehydro-3-deoxy-D-galactonate 6-phosphate <-> pyruvate + D-glyceraldehyde 3-phosphate in the cytosol. 2-Dehydro-3-deoxy-D-galactonate-6-phosphate, encoded by c4777.
Subsystem: D-galactonate degradation

- ATP + a 1,2-diacyl-sn-glycerol -> a 1,2-diacyl-sn-glycerol 3-phosphate + ADP + H+ in the cytosol. Diacylglycerol kinase, encoded by (c2614) or (c5013).
Subsystem: phosphatidate metabolism, as a signaling molecule

- 2-chloro-trans-dienelactone + H2O -> 2-chloromaleylacetate + H+ in the cytosol. Putative carboxymethylenebutenolidase, encoded by (c4771) or (c3736).
Subsystem: 1,4-dichlorobenzene degradation

- H2O + 13-sophorosyloxydocosanoate 6',6''-diacetate -> 13-[O(2')-β-D-glucopyranosyl-β-D-glucopyranosyloxy]docosanoate O(6'')-acetate + acetate + H+ in the cytosol. 13-sophorosyloxydocosanoate 6',6''-diacetate-esterase, encoded by c0596.
- H2O + 13-[O(2')-β-D-glucopyranosyl-β-D-glucopyranosyloxy]docosanoate O(6'')-acetate -> sophorosyloxydocosanoate + acetate + H+ in the cytosol. 13-[O(2')-β-D-glucopyranosyl-β-D-glucopyranosyloxy]docosanoate O(6'')-acetate-esterase, encoded by c0596.
Subsystem: sophorosyloxydocosanoate deacetylation

- dimethyl sulfoxide [extracellular] + a menaquinol [cytosol] -> a menaquinone [cytosol] + H2O [extracellular] + dimethyl sulfide [extracellular]. Probable anaerobic dimethyl sulfoxide reductase, encoded by (c1033) or (c1032) or (c1031) or (c1979) or (c1981) or (c1978) or (c1977) or (c1977 and c1978 and c1031).
Subsystem: NADH to dimethyl sulfoxide electron transfer

- precorrin-2 + NAD+ -> sirohydrochlorin + 2 H+ + NADH in the cytosol. Siroheme synthase, encoded by c4144.
- Fe2+ + sirohydrochlorin -> siroheme + 2 H+ in the cytosol. Siroheme synthase, encoded by c4144.
Subsystem: siroheme biosynthesis

- NAD+ + (R)-lactate <-> NADH + pyruvate + H+ in the cytosol. D-lactate dehydrogenase, encoded by (c2664) or (c1827).
- NAD+ + L-glutamate + H2O <-> H+ + ammonium + NADH + 2-oxoglutarate in the cytosol. Putative glutamate dehydrogenase, encoded by c0018.
Subsystem: L-alanine degradation II (to D-lactate)

- ATP + 2'-deoxyuridine -> dUMP + H+ + ADP in the cytosol. Thymidine kinase, encoded by c1703.
- thymidine + ATP -> dTMP + H+ + ADP in the cytosol. Thymidine kinase, encoded by c1703.
Subsystem: pyrimidine deoxyribonucleosides salvage

- ethanolamine -> ammonium + acetaldehyde in the cytosol. Ethanolamine ammonia-lyase, encoded by (c2975) or (c2974).
Subsystem: ethanolamine utilization

- long chain polyphosphate + H2O -> phosphate + long chain polyphosphate in the cytosol. Exopolyphosphatase, encoded by (c3020) or (c4699) or (c3062) or (c3311).
- ATP + long chain polyphosphate <-> long chain polyphosphate + ADP in the cytosol. Probable inorganic polyphosphate/ATP-NAD kinase, encoded by (c3137) or (c3019).
Subsystem: polyphosphate metabolism